One subsystem of Slividans (jrvalverde/adyn), a genome-scale metabolic model of Streptomyces coelicolor A3(2): 4 reactions and 11 genes.

1. production of mouse TNF-alpha cloned in plasmid iJ486
   12 L-Alanine [cytoplasm] + 3 L-Arginine [cytoplasm] + 7 L-Asparagine [cytoplasm] + 8 L-Aspartate [cytoplasm] + 617.907 ATP [cytoplasm] + 0.1475 CTP [cytoplasm] + 2 L-Cysteine [cytoplasm] + 11 L-Glutamine [cytoplasm] + 10 L-Glutamate [cytoplasm] + 10 Glycine [cytoplasm] + 0.118 GTP [cytoplasm] + 3 L-Histidine [cytoplasm] + 3 L-Isoleucine [cytoplasm] + 20 L-Leucine [cytoplasm] + 9 L-Lysine [cytoplasm] + L-Methionine [cytoplasm] + 5 L-Phenylalanine [cytoplasm] + 0.00025 Multicopy plasmid iJ486, p_n = 100, p_e = 4000 [cytoplasm] + 9 L-Proline [cytoplasm] + 13 L-Serine [cytoplasm] + 3 L-Threonine [cytoplasm] + 2 L-Tryptophan [cytoplasm] + 8 L-Tyrosine [cytoplasm] + 0.095 UTP [cytoplasm] + 17 L-Valine [cytoplasm] → mouse TNF-alpha [cytoplasm] + 980.4 ADP [cytoplasm] + 1099.2 Phosphate [cytoplasm] + 0.00025 mTNF-a mrna [extracellular]
   Genes: mTNFa Closed in the default model.

2. Lump reaction for the decay of tnf mRNA to NMPs
   mTNF-a mrna [extracellular] + 1782 H2O [cytoplasm] → 340 AMP [cytoplasm] + 590 CMP [cytoplasm] + 472 GMP [cytoplasm] + 380 UMP [cytoplasm]

3. Lump reaction for the decay of tnf mRNA to NDPs
   mTNF-a mrna [extracellular] + 1782 Phosphate [cytoplasm] → 340 ADP [cytoplasm] + 590 CDP [cytoplasm] + 472 GDP [cytoplasm] + 380 UDP [cytoplasm]
   Genes: PNPase

4. mouse TNF-alpha secretion via the SEC route
   15.6 ATP [cytoplasm] + mouse TNF-alpha [cytoplasm] → 15.6 ADP [cytoplasm] + 15.6 Phosphate [cytoplasm] + mouse TNF-alpha (external) [extracellular]
   Genes: SRP and TfsY and SecA and SecB and SecD and SecY and SecE and SCO1944 and SecF

Subsystem: tnf secretion